Organism: Mus musculus
Category: Metabolic
Propagated by homology from PW039524

Description:
A triglyceride (TG, triacylglycerol, TAG, or triacylglyceride) is an ester derived from glycerol and three fatty acids. Triglycerides are the main constituents of body fat in humans and other animals, as well as vegetable fat. They are also present in the blood to enable the bidirectional transference of adipose fat and blood glucose from the liver, and are a major component of human skin oils. (Wikipedia) De novo biosynthesis of triglycerides is also known as the phosphatidic acid pathway, and it is mainly associated with the liver and adipose tissue. All membrane-localized enzymes are coloured dark green in the image. First, dihydroxyacetone phosphate (or glycerone phosphate) from glycolysis is used by the cytosolic enzyme glycerol-3-phosphate dehydrogenase [NAD(+)] to synthesize sn-glycerol 3-phosphate. Second, the mitochondrial outer membrane enzyme glycerol-3-phosphate acyltransferase esterifies an acyl-group to the sn-1 position of sn-glycerol 3-phosphate to form 1-acyl-sn-glycerol 3-phosphate (lysophosphatidic acid or LPA). The next three steps are localized to the endoplasmic reticulum membrane. The enzyme 1-acyl-sn-glycerol-3-phosphate acyltransferase converts LPA into phosphatidic acid (1,2-diacyl-sn-glycerol 3-phosphate) by esterifying an acyl-group to the sn-2 position of the glycerol backbone. Next, magnesium-dependent phosphatidate phosphatase catalyzes the conversion of phosphatidic acid into diacylglycerol. Last, the enzyme diacylglycerol O-acyltransferase synthesizes triacylglycerol from diacylglycerol and a fatty acyl-CoA.

Proteins:
Glycerol-3-phosphate dehydrogenase [NAD(+)], cytoplasmic (Gpd1, P13707)

Metabolites:
Anteisoheneicosanoyl-CoA; Coenzyme A; DG(a-21:0/i-20:0/0:0); Dihydroxyacetone phosphate; Glycerol 3-phosphate; Hydrogen Ion; Isoeicosanoyl-CoA; Lauroyl-CoA; LysoPA(a-21:0/0:0); NAD; NADH; PA(a-21:0/i-20:0); Phosphate; TG(a-21:0/i-20:0/12:0); Water

Reactions among these elements:
1. Dihydroxyacetone phosphate + NADH => Glycerol 3-phosphate + NAD; catalyst: Glycerol-3-phosphate dehydrogenase [NAD(+)], cytoplasmic (Gpd1)
2. Anteisoheneicosanoyl-CoA + Glycerol 3-phosphate => Coenzyme A + LysoPA(a-21:0/0:0); catalyst: Glycerol-3-phosphate acyltransferase (Gpam)
3. LysoPA(a-21:0/0:0) + Isoeicosanoyl-CoA => Coenzyme A + PA(a-21:0/i-20:0); catalyst: 1-Acyl-sn-glycerol-3-phosphate acyltransferase (Agpat2)
4. PA(a-21:0/i-20:0) + Water => DG(a-21:0/i-20:0/0:0) + Phosphate; catalyst: Phosphatidate phosphatase (Lpin1)
5. DG(a-21:0/i-20:0/0:0) + Lauroyl-CoA => TG(a-21:0/i-20:0/12:0) + Coenzyme A; catalyst: Diacylglycerol O-acyltransferase

Pathway: De Novo Triacylglycerol Biosynthesis TG(a-21:0/i-20:0/12:0) (PW148287)